One subsystem of 88431.0 (lanl/friendlyNets), a genome-scale metabolic model of Dorea longicatena: 4 reactions and 8 genes.
The model file names no subsystems; reactions are grouped by the subsystem or pathway that their identifiers have in BiGG, VMH, KEGG or MetaCyc, so a group may be only a fragment of its pathway.

reaction | equation | compartment | EC | gene rule | PMID
glycerol:NAD+ 2-oxidoreductase | NAD + Glycerol ⇌ Glycerone + NADH + H+ | cytosol | 1.1.1.6 | WP_117597748.1 | -
ATP:glycerol 3-phosphotransferase | ATP + Glycerol → ADP + H+ + Glycerol-3-phosphate | cytosol | 2.7.1.30 | WP_055282869.1 | -
Glycerol:NAD+ oxidoreductase | NAD + Glycerol ⇌ NADH + H+ + D-Glyceraldehyde | cytosol | 1.1.1.-, 1.1.1.1, 1.1.1.21 | WP_253584258.1 or WP_253583573.1 or WP_117597622.1 or WP_117597696.1 or WP_055303105.1 | -
D-Glyceraldehyde:NAD+ oxidoreductase | H2O + NAD + D-Glyceraldehyde → NADH + 2 H+ + Glycerate | cytosol | 1.2.1.3 | WP_253583575.1 | -

Subsystem: Glycerolipid metabolism